Pathway: Sphingolipid metabolism - Streptococcus salivarius JIM8777
KEGG pathway stj00600
Organism: Streptococcus salivarius JIM8777 (Prokaryotes > Bacteria > Bacilli > Streptococcus)
The steps and any description are KEGG's general ones. This genome's genes are matched to them by orthology.
Only part of this genome's gene assignments is listed here.
Class: Metabolism > Lipid metabolism

Reactions
- N-Acylsphingosine => Glucosylceramide. UDP-glucose + N-Acylsphingosine <=> UDP + Glucosylceramide (R01497, EC 2.4.1.80). Catalysed by ceramide glucosyltransferase: FNV0895 (SALIVA_1338).
- Lactosylceramide => Glucosylceramide. Lactosylceramide + H2O <=> Glucosylceramide + D-Galactose (R03355, EC 3.2.1.23). Catalysed by beta-galactosidase: lacZ (SALIVA_1399).
